One subsystem of Path2Models BMID000000142432, a genome-scale metabolic model of Mycobacterium intracellulare (strain ATCC 13950 / DSM 43223 / JCM 6384 / NCTC 13025 / 3600): 6 reactions and 2 genes.
The model assigns no subsystems; reactions are grouped by the KEGG pathway of their KEGG reaction, so a group may be only a fragment of its pathway. Arrows are two-way because the pipeline did not curate directions.

- Isorenieratene ⇌ beta-Isorenieratene in the intracellular. R07858, encoded by OCU_RS43050 [OCU_37200].
- all-trans-beta-carotene ⇌ beta-Isorenieratene in the intracellular. R07857, encoded by OCU_RS43050 [OCU_37200].
- gamma-carotene ⇌ Chlorobactene in the intracellular. R07541, encoded by OCU_RS43050 [OCU_37200].
- 2 Geranylgeranyl diphosphate ⇌ diphosphate(3-) + (1R,2R,3R)-prephytoene diphosphate in the intracellular. Geranylgeranyl-diphosphate:geranylgeranyl-diphosphate geranylgeranyltransferase (EC 2.5.1.32, 2.5.1.99), encoded by OCU_RS43030 [OCU_37160].
- diphosphate(3-) + 15-cis-phytoene ⇌ (1R,2R,3R)-prephytoene diphosphate in the intracellular. prephytoene diphosphate:geranylgeranyl-diphosphate geranylgeranyltransferase (EC 2.5.1.32), encoded by OCU_RS43030 [OCU_37160].
- diphosphate(3-) + all-trans-phytoene ⇌ (1R,2R,3R)-prephytoene diphosphate in the intracellular. prephytoene diphosphate:geranylgeranyl-diphosphate geranylgeranyltransferase (EC 2.5.1.32, 2.5.1.99), encoded by OCU_RS43030 [OCU_37160].

Genes: OCU_RS43050, OCU_RS43030

Subsystem: Carotenoid biosynthesis